Nucleotide Salvage Pathway in Helicobacter fennelliae MRY12 0050
Subsystem of EMBL GEMs Helicobacter fennelliae MRY12 0050, a genome-scale metabolic model of Helicobacter fennelliae MRY12 0050. It holds 35 reactions and 15 genes.
The model file names no subsystems; reactions are grouped by the subsystem or pathway that their identifiers have in BiGG, VMH, KEGG or MetaCyc, so a group may be only a fragment of its pathway.

1. Adenylate kinase (ADK1), EC 2.7.4.3
   AMP + ATP <=> 2 ADP  (cytosol)
   Genes: WP_023948568.1

2. Adentylate kinase (GTP) (ADK3), EC 2.7.4.4
   AMP + GTP <=> ADP + GDP  (cytosol)

3. Adenine phosphoribosyltransferase (ADPT), EC 2.4.2.8
   Adenine + 5-Phospho-alpha-D-ribose 1-diphosphate => AMP + Diphosphate  (cytosol)
   Genes: WP_023949856.1

4. Ap4A synthetase (AP4AS), EC 2.7.7
   2 ATP + H+ => P1,P4-Bis(5'-adenosyl) tetraphosphate + Diphosphate  (cytosol)
   Genes: WP_023947761.1

5. Ap4A hydrolase (AP4AH), EC 3.6.1.41
   P1,P4-Bis(5'-adenosyl) tetraphosphate + H2O => 2 ADP + 2 H+  (cytosol)

6. Deoxyadenylate kinase (DADK), EC 2.7.4.3
   ATP + DAMP <=> ADP + DADP  (cytosol)
   Genes: WP_023948568.1 or WP_023949379.1

7. Nucleoside-diphosphate kinase (ATP:dADP) (NDPK8), EC 2.7.4.6
   ATP + DADP <=> ADP + DATP  (cytosol)
   Genes: WP_023948096.1

8. Deoxyguanylate kinase (dGMP:ATP) (DGK1), EC 2.7.4.8
   ATP + DGMP <=> ADP + DGDP  (cytosol)
   Genes: WP_023949494.1

9. Nucleoside-diphosphate kinase (ATP:dGDP) (NDPK5), EC 2.7.4.6
   ATP + DGDP <=> ADP + DGTP  (cytosol)
   Genes: WP_023948096.1

10. GTP amine hydrolysis (spontaneous) (GTPHs)
   GTP + H+ + H2O => Ammonium + XTP  (cytosol)
   Genes: none (spontaneous)

11. Nucleoside triphosphate pyrophosphorylase (xtp) (NTPP11), EC 3.6.1.66
   H2O + XTP => H+ + Diphosphate + Xanthosine 5'-phosphate  (cytosol)
   Genes: WP_023948605.1

12. Malonic semialdehyde reductase (MSAR), EC 1.1.1.298
   H+ + Malonate semialdehyde + Nicotinamide adenine dinucleotide phosphate - reduced => 3-Hydroxypropanoate + Nicotinamide adenine dinucleotide phosphate  (cytosol)
   Genes: WP_023948148.1

13. Nucleoside-diphosphate kinase (ATP:GDP) (NDPK1), EC 2.7.4.6
   ATP + GDP <=> ADP + GTP  (cytosol)
   Genes: WP_023948096.1

14. Nucleoside-diphosphate kinase (ATP:UDP) (NDPK2), EC 2.7.4.6
   ATP + UDP <=> ADP + UTP  (cytosol)
   Genes: WP_023948096.1

15. Nucleoside-diphosphate kinase (ATP:CDP) (NDPK3), EC 2.7.4.6
   ATP + CDP <=> ADP + CTP  (cytosol)
   Genes: WP_023948096.1

16. Nicotinate-nucleotide adenylyltransferase (NNATr), EC 2.7.7.18
   ATP + H+ + Nicotinate D-ribonucleotide <=> Deamino-NAD+ + Diphosphate  (cytosol)
   Genes: WP_023946460.1

17. 5'-nucleotidase (dGMP) (NTD8), EC 3.1.3.89
   DGMP + H2O => Deoxyguanosine + Phosphate  (cytosol)

18. Purine-nucleoside phosphorylase (Deoxyguanosine) (PUNP4), EC 2.4.2.4
   Deoxyguanosine + Phosphate <=> 2-Deoxy-D-ribose 1-phosphate + Guanine  (cytosol)

19. Thymidine phosphorylase (TMDPP), EC 2.4.2.4
   Phosphate + Thymidine <=> 2-Deoxy-D-ribose 1-phosphate + Thymine  (cytosol)

20. Guanine phosphoribosyltransferase (GUAPRT), EC 2.4.2.8
   Guanine + 5-Phospho-alpha-D-ribose 1-diphosphate => GMP + Diphosphate  (cytosol)

21. Guanylate kinase (GMP:ATP) (GK1), EC 2.7.4.8
   ATP + GMP <=> ADP + GDP  (cytosol)
   Genes: WP_023949494.1

22. Pyruvate kinase(4) (PYK4), EC 2.7.1.40
   CDP + H+ + Phosphoenolpyruvate => CTP + Pyruvate  (cytosol)

23. Ribonucleoside-diphosphate reductase (ADP) (RNDR1), EC 1.17.4.1
   ADP + Reduced thioredoxin => DADP + H2O + Oxidized thioredoxin  (cytosol)
   Genes: WP_023946986.1 and WP_034550378.1

24. Ribonucleoside-diphosphate reductase (GDP) (RNDR2), EC 1.17.4.1
   GDP + Reduced thioredoxin => DGDP + H2O + Oxidized thioredoxin  (cytosol)
   Genes: WP_023946986.1 and WP_034550378.1

25. Ribonucleoside-diphosphate reductase (CDP) (RNDR3), EC 1.17.4.1
   CDP + Reduced thioredoxin => DCDP + H2O + Oxidized thioredoxin  (cytosol)
   Genes: WP_023946986.1 and WP_034550378.1

26. Nucleoside-diphosphate kinase (ATP:dCDP) (NDPK7), EC 2.7.4.6
   ATP + DCDP <=> ADP + DCTP  (cytosol)
   Genes: WP_023948096.1

27. DCTP deaminase (DCTPD), EC 3.5.4.13
   DCTP + H+ + H2O => DUTP + Ammonium  (cytosol)
   Genes: WP_023949736.1

28. DUTP diphosphatase (DUTPDP), EC 3.6.1.23
   DUTP + H2O => DUMP + H+ + Diphosphate  (cytosol)
   Genes: WP_034550084.1

29. Uridylate kinase (dUMP) (URIDK2r), EC 2.7.4.9
   ATP + DUMP <=> ADP + DUDP  (cytosol)
   Genes: WP_023949521.1

30. Nucleoside-diphosphate kinase (ATP:dUDP) (NDPK6), EC 2.7.4.6
   ATP + DUDP <=> ADP + DUTP  (cytosol)
   Genes: WP_023948096.1

31. Ribonucleoside-diphosphate reductase (UDP) (RNDR4), EC 1.17.4.1
   Reduced thioredoxin + UDP => DUDP + H2O + Oxidized thioredoxin  (cytosol)
   Genes: WP_023946986.1 and WP_034550378.1

32. Thymidine kinase (ATP:thymidine) (TMDK1), EC 2.7.1.21
   ATP + Thymidine => ADP + DTMP + H+  (cytosol)
   Genes: WP_023949521.1

33. DTMP kinase (DTMPK), EC 2.7.4.9
   ATP + DTMP <=> ADP + DTDP  (cytosol)
   Genes: WP_023949521.1

34. Nucleoside-diphosphate kinase (ATP:dTDP) (NDPK4), EC 2.7.4.6
   ATP + DTDP <=> ADP + DTTP  (cytosol)
   Genes: WP_023948096.1

35. UMP kinase (UMPK), EC 2.7.4.4
   ATP + UMP <=> ADP + UDP  (cytosol)
   Genes: WP_023948572.1

Genes: WP_023948568.1, WP_023949856.1, WP_023947761.1, WP_023949379.1, WP_023949736.1, WP_023949494.1, WP_023949521.1, WP_034550084.1, WP_023948148.1, WP_023948096.1, WP_023946460.1, WP_023948605.1, WP_023946986.1, WP_034550378.1, WP_023948572.1